Organism: Rattus norvegicus
Category: Metabolite Pathway / Metabolic
Propagated by homology from SMP0024899

Description:
A triglyceride (TG, triacylglycerol, TAG, or triacylglyceride) is an ester derived from glycerol and three fatty acids. Triglycerides are the main constituents of body fat in humans and other animals, as well as vegetable fat. They are also present in the blood to enable the bidirectional transference of adipose fat and blood glucose from the liver, and are a major component of human skin oils. (Wikipedia) De novo biosynthesis of triglycerides is also known as the phosphatidic acid pathway, and it is mainly associated with the liver and adipose tissue. All membrane-localized enzymes are coloured dark green in the image. First, dihydroxyacetone phosphate (or glycerone phosphate) from glycolysis is used by the cytosolic enzyme glycerol-3-phosphate dehydrogenase [NAD(+)] to synthesize sn-glycerol 3-phosphate. Second, the mitochondrial outer membrane enzyme glycerol-3-phosphate acyltransferase esterifies an acyl-group to the sn-1 position of sn-glycerol 3-phosphate to form 1-acyl-sn-glycerol 3-phosphate (lysophosphatidic acid or LPA). The next three steps are localized to the endoplasmic reticulum membrane. The enzyme 1-acyl-sn-glycerol-3-phosphate acyltransferase converts LPA into phosphatidic acid (1,2-diacyl-sn-glycerol 3-phosphate) by esterifying an acyl-group to the sn-2 position of the glycerol backbone. Next, magnesium-dependent phosphatidate phosphatase catalyzes the conversion of phosphatidic acid into diacylglycerol. Last, the enzyme diacylglycerol O-acyltransferase synthesizes triacylglycerol from diacylglycerol and a fatty acyl-CoA.

Reactions among these elements:
1. Dihydroxyacetone phosphate + NADH => Glycerol 3-phosphate + NAD; enzyme: Glycerol-3-phosphate dehydrogenase [NAD(+)], cytoplasmic
2. Arachidonyl-CoA + Glycerol 3-phosphate => Coenzyme A + LysoPA(20:4(5Z,8Z,11Z,14Z)/0:0); enzyme: Glycerol-3-phosphate acyltransferase (Gpat2)
3. LysoPA(20:4(5Z,8Z,11Z,14Z)/0:0) + Adrenoyl-CoA => Coenzyme A + PA(20:4(5Z,8Z,11Z,14Z)/22:4(7Z,10Z,13Z,16Z)); enzyme: 1-Acyl-sn-glycerol-3-phosphate acyltransferase
4. PA(20:4(5Z,8Z,11Z,14Z)/22:4(7Z,10Z,13Z,16Z)) + Water => DG(20:4(5Z,8Z,11Z,14Z)/22:4(7Z,10Z,13Z,16Z)/0:0) + Phosphate; enzyme: Phosphatidate phosphatase
5. DG(20:4(5Z,8Z,11Z,14Z)/22:4(7Z,10Z,13Z,16Z)/0:0) + α-Linolenoyl-CoA => TG(20:4(5Z,8Z,11Z,14Z)/22:4(7Z,10Z,13Z,16Z)/18:3(9Z,12Z,15Z)) + Coenzyme A; enzyme: Diacylglycerol O-acyltransferase

Proteins:
Glycerol-3-phosphate dehydrogenase [NAD(+)], cytoplasmic (Gpd1, Q5I0F4)

Metabolites:
Adrenoyl-CoA; Arachidonyl-CoA; Coenzyme A; DG(20:4(5Z,8Z,11Z,14Z)/22:4(7Z,10Z,13Z,16Z)/0:0); Dihydroxyacetone phosphate; Glycerol 3-phosphate; Hydrogen Ion; LysoPA(20:4(5Z,8Z,11Z,14Z)/0:0); NAD; NADH; PA(20:4(5Z,8Z,11Z,14Z)/22:4(7Z,10Z,13Z,16Z)); Phosphate; TG(20:4(5Z,8Z,11Z,14Z)/22:4(7Z,10Z,13Z,16Z)/18:3(9Z,12Z,15Z)); Water; α-Linolenoyl-CoA

References:
PMID 15057822, PMID 22673903

Pathway: De Novo Triacylglycerol Biosynthesis TG(20:4(5Z,8Z,11Z,14Z)/22:4(7Z,10Z,13Z,16Z)/18:3(9Z,12Z,15Z)) (SMP0173468, PW175137)